Carbon fixation pathways in prokaryotes - Dolichospermum sp. DET69
KEGG pathway dot00720
Organism: Dolichospermum sp. DET69 (Prokaryotes > Bacteria > Cyanobacteriota > Dolichospermum)
The steps and any description are KEGG's general ones. This genome's genes are matched to them by orthology.
Only part of this genome's gene assignments is listed here.
Class: Metabolism > Energy metabolism

Reactions
- Acetyl-CoA => Malonyl-CoA. ATP + Acetyl-CoA + HCO3- <=> ADP + Orthophosphate + Malonyl-CoA (R00742, EC 6.4.1.2). Catalysed by acetyl-CoA carboxylase, biotin carboxylase subunit: accC (EZY12_20395); acetyl-CoA carboxylase biotin carboxyl carrier protein: accB (EZY12_01465).
- Succinate <=> Fumarate. Quinone + Succinate <=> Hydroquinone + Fumarate (R02164, EC 1.3.5.1). Catalysed by succinate dehydrogenase iron-sulfur subunit: EZY12_20350.
- Acetyl-CoA => Pyruvate. 2 Reduced ferredoxin + Acetyl-CoA + CO2 + 2 H+ <=> 2 Oxidized ferredoxin + Pyruvate + CoA (R01196, EC 1.2.7.1). Catalysed by pyruvate-ferredoxin/flavodoxin oxidoreductase: nifJ (EZY12_08555), nifJ (EZY12_19555).
- Acetyl-CoA => Pyruvate. Pyruvate + CoA + Oxidized flavodoxin <=> Acetyl-CoA + CO2 + Reduced flavodoxin (R10866, EC 1.2.8.1). Catalysed by pyruvate-ferredoxin/flavodoxin oxidoreductase: nifJ.
- Phosphoenolpyruvate => Oxaloacetate. Orthophosphate + Oxaloacetate <=> H2O + Phosphoenolpyruvate + CO2 (R00345, EC 4.1.1.31). Catalysed by phosphoenolpyruvate carboxylase: ppc (EZY12_21235).
- Oxaloacetate => (S)-Malate. (S)-Malate + NAD+ <=> Oxaloacetate + NADH + H+ (R00342, EC 1.1.1.37). Catalysed by malate dehydrogenase: mdh (EZY12_23880).
- Succinate => Succinyl-CoA. ATP + Succinate + CoA <=> ADP + Orthophosphate + Succinyl-CoA (R00405, EC 6.2.1.5). Catalysed by succinyl-CoA synthetase alpha subunit: EZY12_18965.
- Isocitrate => cis-Aconitate. Isocitrate <=> cis-Aconitate + H2O (R01900, EC 4.2.1.3). Catalysed by aconitate hydratase 2 / 2-methylisocitrate dehydratase: acnB (EZY12_05545).
- cis-Aconitate => Citrate. Citrate <=> cis-Aconitate + H2O (R01325, EC 4.2.1.3). Catalysed by aconitate hydratase 2 / 2-methylisocitrate dehydratase: acnB.
- 10-Formyltetrahydrofolate => 5,10-Methenyltetrahydrofolate. 5,10-Methenyltetrahydrofolate + H2O <=> 10-Formyltetrahydrofolate + H+ (R01655, EC 3.5.4.9). Catalysed by methylenetetrahydrofolate dehydrogenase (NADP+) / methenyltetrahydrofolate cyclohydrolase: folD (EZY12_11270).
- 5,10-Methenyltetrahydrofolate => 5,10-Methylenetetrahydrofolate. 5,10-Methylenetetrahydrofolate + NADP+ <=> 5,10-Methenyltetrahydrofolate + NADPH (R01220, EC 1.5.1.5). Catalysed by methylenetetrahydrofolate dehydrogenase (NADP+) / methenyltetrahydrofolate cyclohydrolase: folD.
- Acetate => Acetyl-CoA. ATP + Acetate + CoA <=> AMP + Diphosphate + Acetyl-CoA (R00235, EC 6.2.1.1). Catalysed by acetyl-CoA synthetase: acs (EZY12_02575).
